2-deoxy-D-ribose degradation II in an organism or community that the file does not name
Subsystem of GCA_002925905.1 (dienerlab/2026_strain_course), a genome-scale metabolic model of an organism or community that the file does not name. It holds 21 reactions and 7 genes.

1. Succinyl-CoA:acetyl-CoA C-acyltransferase, EC 2.3.1.16, 2.3.1.9
   CoA + 3-Oxoadipyl-CoA -> Acetyl-CoA + Succinyl-CoA  (cytosol)
   Genes: PRDB01000001_1_454 or PRDB01000006_1_122 or PRDB01000007_1_12 or PRDB01000009_1_35 or PRDB01000015_1_96

2. Acetyl-CoA:acetyl-CoA C-acetyltransferase, EC 2.3.1.16, 2.3.1.9
   2 Acetyl-CoA <-> CoA + Acetoacetyl-CoA  (cytosol)
   Genes: PRDB01000001_1_454 or PRDB01000006_1_122 or PRDB01000007_1_12 or PRDB01000009_1_35 or PRDB01000015_1_96

3. acetyl-CoA:propanoyl-CoA 2-C-acetyltransferase, EC 2.3.1.16, 2.3.1.9
   Acetyl-CoA + Propionyl-CoA <-> CoA + 2-Methylacetoacetyl-CoA  (cytosol)
   Genes: PRDB01000001_1_454 or PRDB01000006_1_122 or PRDB01000007_1_12 or PRDB01000009_1_35 or PRDB01000015_1_96

4. butanoyl-CoA:acetyl-CoA C-butanoyltransferase, EC 2.3.1.16, 2.3.1.9
   Acetyl-CoA + Butyryl-CoA <-> CoA + 3-Oxohexanoyl-CoA  (cytosol)
   Genes: PRDB01000001_1_454 or PRDB01000006_1_122 or PRDB01000007_1_12 or PRDB01000009_1_35 or PRDB01000015_1_96

5. Octanoyl-CoA:acetyl-CoA C-acyltransferase, EC 2.3.1.16, 2.3.1.9
   Acetyl-CoA + Octanoyl-CoA <-> CoA + 3-Oxodecanoyl-CoA  (cytosol)
   Genes: PRDB01000001_1_454 or PRDB01000006_1_122 or PRDB01000007_1_12 or PRDB01000009_1_35 or PRDB01000015_1_96

6. myristoyl-CoA:acetylCoA C-myristoyltransferase, EC 2.3.1.16, 2.3.1.9
   Acetyl-CoA + Myristoyl-CoA <-> CoA + 3-Oxopalmitoyl-CoA  (cytosol)
   Genes: PRDB01000001_1_454 or PRDB01000006_1_122 or PRDB01000007_1_12 or PRDB01000009_1_35 or PRDB01000015_1_96

7. Decanoyl-CoA:acetyl-CoA C-acyltransferase, EC 2.3.1.16, 2.3.1.9
   Acetyl-CoA + Decanoyl-CoA <-> CoA + 3-Oxododecanoyl-CoA  (cytosol)
   Genes: PRDB01000001_1_454 or PRDB01000006_1_122 or PRDB01000007_1_12 or PRDB01000009_1_35 or PRDB01000015_1_96

8. Hexanoyl-CoA:acetyl-CoA C-acyltransferase, EC 2.3.1.16, 2.3.1.9
   Acetyl-CoA + Hexanoyl-CoA <-> CoA + 3-Oxooctanoyl-CoA  (cytosol)
   Genes: PRDB01000001_1_454 or PRDB01000006_1_122 or PRDB01000007_1_12 or PRDB01000009_1_35 or PRDB01000015_1_96

9. rxn03796, EC 2.3.1.16, 2.3.1.9
   CoA + Benzoyl acetyl-CoA <-> H+ + Acetyl-CoA + Benzoyl-CoA  (cytosol)
   Genes: PRDB01000001_1_454 or PRDB01000006_1_122 or PRDB01000007_1_12 or PRDB01000009_1_35 or PRDB01000015_1_96

10. Acyl-CoA:acetyl-CoA C-acyltransferase, EC 2.3.1.16, 2.3.1.9
   Acetyl-CoA + Acyl-CoA <-> CoA + 3-Oxoacyl-CoA  (cytosol)
   Genes: PRDB01000001_1_454 or PRDB01000006_1_122 or PRDB01000007_1_12 or PRDB01000009_1_35 or PRDB01000015_1_96

11. Lauroyl-CoA:acetyl-CoA C-acyltransferase, EC 2.3.1.16, 2.3.1.9
   Acetyl-CoA + Lauroyl-CoA <-> CoA + 3-Oxotetradecanoyl-CoA  (cytosol)
   Genes: PRDB01000001_1_454 or PRDB01000006_1_122 or PRDB01000007_1_12 or PRDB01000009_1_35 or PRDB01000015_1_96

12. rxn07681, EC 2.3.1.16, 2.3.1.9
   Acetyl-CoA + OPC6-CoA <-> CoA + 3-Oxo-OPC8-CoA  (cytosol)
   Genes: PRDB01000001_1_454 or PRDB01000006_1_122 or PRDB01000007_1_12 or PRDB01000009_1_35 or PRDB01000015_1_96

13. rxn07685, EC 2.3.1.16, 2.3.1.9
   Acetyl-CoA + OPC4-CoA <-> CoA + 3-Oxo-OPC6-CoA  (cytosol)
   Genes: PRDB01000001_1_454 or PRDB01000006_1_122 or PRDB01000007_1_12 or PRDB01000009_1_35 or PRDB01000015_1_96

14. rxn07689, EC 2.3.1.16, 2.3.1.9
   Acetyl-CoA + (+)-7-Isojasmonic acid CoA <-> CoA + 3-Oxo-OPC4-CoA  (cytosol)
   Genes: PRDB01000001_1_454 or PRDB01000006_1_122 or PRDB01000007_1_12 or PRDB01000009_1_35 or PRDB01000015_1_96

15. rxn07727, EC 2.3.1.16, 2.3.1.9
   Acetyl-CoA + (4Z,7Z,10Z,13Z,16Z,19Z)-Docosahexaenoyl-CoA <-> CoA + (6Z,9Z,12Z,15Z,18Z,21Z)-3-Oxotetracosahexa-6,9,12,15,18,21-enoyl-CoA  (cytosol)
   Genes: PRDB01000001_1_454 or PRDB01000006_1_122 or PRDB01000007_1_12 or PRDB01000009_1_35 or PRDB01000015_1_96

16. rxn07743, EC 2.3.1.16, 2.3.1.9
   Acetyl-CoA + (4Z,7Z,10Z,13Z,16Z)-Docosapentaenoyl-CoA <-> CoA + (6Z,9Z,12Z,15Z,18Z)-3-Oxotetracosapenta-6,9,12,15,18-enoyl-CoA  (cytosol)
   Genes: PRDB01000001_1_454 or PRDB01000006_1_122 or PRDB01000007_1_12 or PRDB01000009_1_35 or PRDB01000015_1_96

17. 7-methyl-3-oxo-6-octenoyl-CoA:acetyl-CoA C-acyltransferase, EC 2.3.1.16, 2.3.1.9
   CoA + 7-Methyl-3-oxo-6-octenoyl-CoA <-> Acetyl-CoA + 5-Methylhex-4-enoyl-CoA  (cytosol)
   Genes: PRDB01000001_1_454 or PRDB01000006_1_122 or PRDB01000007_1_12 or PRDB01000009_1_35 or PRDB01000015_1_96

18. 3-methylcrotonyl-CoA:acetyl-CoA C-acyltransferase, EC 2.3.1.16, 2.3.1.9
   CoA + 5-Methyl-3-oxo-4-hexenoyl-CoA <-> H+ + Acetyl-CoA + Dimethylacryloyl-CoA  (cytosol)
   Genes: PRDB01000001_1_454 or PRDB01000006_1_122 or PRDB01000007_1_12 or PRDB01000009_1_35 or PRDB01000015_1_96

19. acetyl-CoA C-acyltransferase, putative / 3-ketoacyl-CoA thiolase, putative, EC 2.3.1.16, 2.3.1.9
   CoA + 3alpha,7alpha-Dihydroxy-5beta-24-oxocholestanoyl-CoA -> Propionyl-CoA + Chenodeoxyglycocholoyl-CoA  (cytosol)
   Genes: PRDB01000001_1_454 or PRDB01000006_1_122 or PRDB01000007_1_12 or PRDB01000009_1_35 or PRDB01000015_1_96

20. ATP:(R)-glycerate 2-phosphotransferase, EC 2.7.1.165
   ATP + Glycerate -> H+ + ADP + 2-Phospho-D-glycerate  (cytosol)
   Genes: PRDB01000004_1_180 or PRDB01000020_1_30

21. 3-ketoacyl-CoA thiolase, EC 2.3.1.16, 2.3.1.9
   CoA + 3-Oxostearoyl-CoA -> H+ + Acetyl-CoA + Palmitoyl-CoA  (cytosol)
   Genes: PRDB01000001_1_454 or PRDB01000006_1_122 or PRDB01000007_1_12 or PRDB01000009_1_35 or PRDB01000015_1_96